Phosphatidylcholine Biosynthesis PC(15:0/18:3(9Z,12Z,15Z)) (SMP0086796, PW087815)

Organism: Rattus norvegicus
Category: Metabolite Pathway / Metabolic
Propagated by homology from PW015155

Reactions and transport:
1. PS(15:0/18:3(9Z,12Z,15Z)) => Carbon dioxide + PE(15:0/18:3(9Z,12Z,15Z)); enzyme: Phosphatidylserine decarboxylase proenzyme, mitochondrial (Pisd)
2. Transport: PE(15:0/18:3(9Z,12Z,15Z)) [Endoplasmic Reticulum Membrane] => PE(15:0/18:3(9Z,12Z,15Z)) [Mitochondrial membrane]
3. Transport: PE(15:0/18:3(9Z,12Z,15Z)) [Mitochondrial Inner Membrane] => PE(15:0/18:3(9Z,12Z,15Z)) [Mitochondrial membrane]
4. S-Adenosylmethionine + PE(15:0/18:3(9Z,12Z,15Z)) => S-Adenosylhomocysteine + PE-NMe(15:0/18:3(9Z,12Z,15Z)); enzyme: Phosphatidylethanolamine N-methyltransferase (Pemt)
5. PE-NMe(15:0/18:3(9Z,12Z,15Z)) + S-Adenosylmethionine => PE-NMe2(15:0/18:3(9Z,12Z,15Z)) + S-Adenosylhomocysteine; enzyme: Phosphatidylethanolamine N-methyltransferase (Pemt); EC 2.1.1.71
6. PE-NMe2(15:0/18:3(9Z,12Z,15Z)) + S-Adenosylmethionine => PC(15:0/18:3(9Z,12Z,15Z)) + S-Adenosylhomocysteine; enzyme: Phosphatidylethanolamine N-methyltransferase (Pemt); EC 2.1.1.71
7. Transport: PC(15:0/18:3(9Z,12Z,15Z)) [Endoplasmic Reticulum Membrane] => PC(15:0/18:3(9Z,12Z,15Z)) [Mitochondrial membrane]
8. Ethanolamine + Adenosine triphosphate => Adenosine diphosphate + Hydrogen Ion + O-Phosphoethanolamine; enzyme: Choline/ethanolamine kinase (Chka); EC 2.7.1.82
9. Cytidine triphosphate + O-Phosphoethanolamine => CDP-Ethanolamine + Pyrophosphate; enzyme: Ethanolamine-phosphate cytidylyltransferase (Pcyt2); EC 2.7.7.14
10. CDP-Ethanolamine + DG(15:0/18:3(9Z,12Z,15Z)/0:0) => Cytidine monophosphate + PE(15:0/18:3(9Z,12Z,15Z)); enzyme: Cholinephosphotransferase 1 (Chpt1)
11. Choline + Adenosine triphosphate => Adenosine diphosphate + Phosphorylcholine; enzyme: Choline/ethanolamine kinase (Chka)
12. Cytidine triphosphate + Phosphorylcholine => CDP-Choline + Pyrophosphate; enzyme: Choline-phosphate cytidylyltransferase (Pcyt1a); EC 2.7.7.15
13. CDP-Choline + DG(15:0/18:3(9Z,12Z,15Z)/0:0) => Cytidine monophosphate + PC(15:0/18:3(9Z,12Z,15Z)) + Hydrogen Ion; enzyme: Cholinephosphotransferase 1 (Chpt1)

Proteins:
Phosphatidylethanolamine N-methyltransferase (Pemt, Q08388); Phosphatidylserine decarboxylase proenzyme, mitochondrial (Pisd, D3ZAW2); Choline-phosphate cytidylyltransferase A (Pcyt1a, P19836); Ethanolamine-phosphate cytidylyltransferase (Pcyt2, O88637); Choline kinase alpha (Chka, Q01134); Cholinephosphotransferase 1 (Chpt1, Q66H21)

Metabolites:
Adenosine diphosphate; Adenosine triphosphate; CDP-Choline; CDP-Ethanolamine; Carbon dioxide; Choline; Cytidine monophosphate; Cytidine triphosphate; DG(15:0/18:3(9Z,12Z,15Z)/0:0); Ethanolamine; Hydrogen Ion; O-Phosphoethanolamine; PC(15:0/18:3(9Z,12Z,15Z)); PE(15:0/18:3(9Z,12Z,15Z)); PE-NMe(15:0/18:3(9Z,12Z,15Z)); PE-NMe2(15:0/18:3(9Z,12Z,15Z)); PS(15:0/18:3(9Z,12Z,15Z)); Phosphorylcholine; Pyrophosphate; S-Adenosylhomocysteine; S-Adenosylmethionine

Summary:
Phosphatidylcholines (PC) are a class of phospholipids that incorporate a phosphocholine headgroup into a diacylglycerol backbone. They are the most abundant phospholipid in eukaryotic cell membranes and has both structural and signalling roles. In eukaryotes, there exist two phosphatidylcholine biosynthesis pathways: the Kennedy pathway and the methylation pathway. The Kennedy pathway begins with the direct phosphorylation of free choline into phosphocholine followed by conversion into CDP-choline and subsequently phosphatidylcholine. It is the major synthesis route in animals. The methylation pathway involves the 3 successive methylations of phosphatidylethanolamine to form phosphatidylcholine. The first reaction of the Kennedy pathway involves the cytosol-localized enzyme choline/ethanolamine kinase catalyzing the conversion of choline into phosphocholine. Second, choline-phosphate cytidylyltransferase, localized to the endoplasmic reticulum membrane, catalyzes the conversion of phosphocholine to CDP-choline. Last, choline/ethanolaminephosphotransferase catalyzes phosphatidylcholine biosynthesis from CDP-choline. It requires either magnesium or manganese ions as cofactors. A parallel Kennedy pathway forms phosphatidylethanolamine from ethanolamine - the only difference being a different enzyme, ethanolamine-phosphate cytidylyltransferase, catalyzing the second step. Phosphatidylethanolamine is also synthesized from phosphatidylserine in the mitochondrial membrane by phosphatidylserine decarboxylase. Phosphatidylethanolamine funnels into the methylation pathway in which phosphatidylethanolamine N-methyltransferase (PEMT) then catalyzes three sequential N-methylation steps to convert phosphatidylethanolamine to phosphatidylcholine. PEMT uses S-adenosyl-L-methionine as a methyl donor.

References:
PMID 10493918, PMID 15489334, PMID 22673903, PMID 2166941, PMID 8381041